Cardiolipin Biosynthesis CL(18:0/18:0/16:1(9Z)/22:5(4Z,7Z,10Z,13Z,16Z)) (SMP0078215, PW079231)

Organism: Bos taurus
Category: Metabolic

Description
Cardiolipin (CL) is an important component of the inner mitochondrial membrane where it constitutes about 20% of the total lipid composition. It is essential for the optimal function of numerous enzymes that are involved in mitochondrial energy metabolism. (Wikipedia) Cardiolipin biosynthesis occurs mainly in the mitochondria, but there also exists an alternative synthesis route for CDP-diacylglycerol that takes place in the endoplasmic reticulum. This second route may supplement this pathway. All membrane-localized enzymes are coloured dark green in the image. First, dihydroxyacetone phosphate (or glycerone phosphate) from glycolysis is used by the cytosolic enzyme glycerol-3-phosphate dehydrogenase [NAD(+)] to synthesize sn-glycerol 3-phosphate. Second, the mitochondrial outer membrane enzyme glycerol-3-phosphate acyltransferase esterifies an acyl-group to the sn-1 position of sn-glycerol 3-phosphate to form 1-acyl-sn-glycerol 3-phosphate (lysophosphatidic acid or LPA). Third, the enzyme 1-acyl-sn-glycerol-3-phosphate acyltransferase converts LPA into phosphatidic acid (PA or 1,2-diacyl-sn-glycerol 3-phosphate) by esterifying an acyl-group to the sn-2 position of the glycerol backbone. PA is then transferred to the inner mitochondrial membrane to continue cardiolipin synthesis. Fourth, magnesium-dependent phosphatidate cytidylyltransferase catalyzes the conversion of PA into CDP-diacylglycerol. Fifth, CDP-diacylglycerol--glycerol-3-phosphate 3-phosphatidyltransferase synthesizes phosphatidylglycerophosphate (PGP). Sixth, phosphatidylglycerophosphatase and protein-tyrosine phosphatase dephosphorylates PGP to form phosphatidylglycerol (PG). Last, cardiolipin synthase catalyzes the synthesis of cardiolipin by transferring a phosphatidyl group from a second CDP-diacylglycerol to PG. It requires a divalent metal cation cofactor.

Steps
1. NADH + Dihydroxyacetone phosphate + Hydrogen Ion => NAD + Glycerol 3-phosphate; catalysed by Glycerol-3-phosphate dehydrogenase [NAD(+)], cytoplasmic (GPD1)
2. Stearoyl-CoA + Glycerol 3-phosphate => Coenzyme A + LPA(18:0/0:0); catalysed by Dihydroxyacetone phosphate acyltransferase (GNPAT)
3. Stearoyl-CoA + LPA(18:0/0:0) => Coenzyme A + PA(18:0/18:0); catalysed by 1-acyl-sn-glycerol-3-phosphate acyltransferase delta (AGPAT4)
4. Transport: PA(18:0/18:0) [Mitochondrial Outer Membrane] => PA(18:0/18:0) [Mitochondrial Inner Membrane]
5. Cytidine triphosphate + PA(18:0/18:0) => Pyrophosphate + CDP-DG(18:0/18:0); catalysed by Phosphatidate cytidylyltransferase 2 (CDS2); EC 2.7.7.41
6. CDP-DG(18:0/18:0) + Glycerol 3-phosphate => Cytidine monophosphate + PGP(18:0/18:0); catalysed by CDP-diacylglycerol--glycerol-3-phosphate 3-phosphatidyltransferase, mitochondrial (PGS1); EC 2.7.8.5
7. Water + PGP(18:0/18:0) => PG(18:0/18:0) + Phosphate; catalysed by Protein tyrosine phosphatase, mitochondrial 1 (PTPMT1)
8. PG(18:0/18:0) + CDP-DG(16:1(9Z)/22:5(4Z,7Z,10Z,13Z,16Z)) => Cytidine monophosphate + CL(18:0/18:0/16:1(9Z)/22:5(4Z,7Z,10Z,13Z,16Z)); catalysed by CRLS1 protein (CRLS1)

Linked pathways
Glycolysis via Dihydroxyacetone phosphate

Proteins
Glycerol-3-phosphate dehydrogenase [NAD(+)], cytoplasmic (GPD1, Q5EA88); Phosphatidate cytidylyltransferase 2 (CDS2, A0JNC1); Dihydroxyacetone phosphate acyltransferase (GNPAT, A4IF87); CDP-diacylglycerol--glycerol-3-phosphate 3-phosphatidyltransferase, mitochondrial (PGS1, Q2KJ28); CRLS1 protein (CRLS1, A5PJS7); Protein tyrosine phosphatase, mitochondrial 1 (PTPMT1, Q2NKZ7); 1-acyl-sn-glycerol-3-phosphate acyltransferase delta (AGPAT4, Q5E9R2)

Metabolites
CDP-DG(16:1(9Z)/22:5(4Z,7Z,10Z,13Z,16Z)); CDP-DG(18:0/18:0); CL(18:0/18:0/16:1(9Z)/22:5(4Z,7Z,10Z,13Z,16Z)); Coenzyme A; Cytidine monophosphate; Cytidine triphosphate; Dihydroxyacetone phosphate; Glycerol 3-phosphate; Hydrogen Ion; LPA(18:0/0:0); NAD; NADH; PA(18:0/18:0); PG(18:0/18:0); PGP(18:0/18:0); Phosphate; Pyrophosphate; Stearoyl-CoA; Water